One subsystem of AGORA2 Streptococcus agalactiae MRI Z1 219, a genome-scale metabolic model of Streptococcus agalactiae MRI Z1 219, version 2.01: 10 reactions and 13 genes.

1. D-Glyceraldehyde 3-phosphate phosphatase
   L-arginine + Glyceraldehyde 3-phosphate ⇌ H+ + L-N2-(2-Carboxyethyl)arginine + phosphate  (cytosol)
   Genes: SAG0167_RS118820 or WP_001226242.1 or murA [WP_000357877.1] or SAG0167_RS112770

2. Carboxylic Acid Dissociation, EC 4.2.1.1
   CO2 + H2O ⇌ H+ + Bicarbonate  (cytosol)
   Genes: SAG0167_RS120440 or (QOR44_RS00825 [WP_000214743.1] or WP_000683374.1)

3. Peptidylproline Cis-Trans-Isomerase, EC 5.2.1.8
   Peptidylproline-(Omega=0) ⇌ Peptidylproline-(Omega=180)  (cytosol)
   Genes: WP_017649760.1

4. S-Adenosyl-L-Methionine:tRNA Guanine N7-Methyltransferase;, EC 2.1.1.33
   tRNA-Containing-N7-Methylguanine + S-Adenosyl-L-homocysteine + H+ ⇌ tRNA-Guanine + S-Adenosyl-L-methionine  (cytosol)
   Genes: WP_017649789.1

5. alcohol:NAD+ oxidoreductase
   2-Hydroxymethylnaphthalene + NAD+ ⇌ 2-Naphthaldehyde + H+ + NADH  (cytosol)
   Genes: SAG0167_RS116935 or QOR44_RS07990 [WP_001200719.1] or SAG0167_RS116940

6. alcohol:NAD+ oxidoreductase
   1-Hydroxymethylnaphthalene + NAD+ ⇌ 1-Naphthaldehyde + H+ + NADH  (cytosol)
   Genes: SAG0167_RS116935 or QOR44_RS07990 [WP_001200719.1] or SAG0167_RS116940

7. primary_alcohol:NAD+ oxidoreductase
   Primary alcohol + NAD+ ⇌ Aldehyde + H+ + NADH  (cytosol)
   Genes: QOR44_RS07990 [WP_001200719.1] or SAG0167_RS116940 or SAG0167_RS116935

8. Secondary_alcohol:NAD+ oxidoreductase
   Secondary alcohol + NAD+ ⇌ H+ + Ketone + NADH  (cytosol)
   Genes: SAG0167_RS116935 or QOR44_RS07990 [WP_001200719.1] or SAG0167_RS116940

9. CTP:D-Tagatose 6-Phosphate 1-Phosphotransferase
   D-tagatofuranose 6-phosphate(2-) + CTP ⇌ D-tagatofuranose 1,6-bisphosphate(4-) + CDP + H+  (cytosol)
   Genes: SAG0167_RS114365

10. ITP:D-Tagatose 6-Phosphate 1-Phosphotransferase
   D-tagatofuranose 6-phosphate(2-) + ITP(3-) ⇌ D-tagatofuranose 1,6-bisphosphate(4-) + H+ + IDP(3-)  (cytosol)
   Genes: SAG0167_RS114365

Subsystem: Miscellaneous